Pathway: Degradation of aromatic compounds - Peteryoungia desertarenae
KEGG pathway pdes01220
Organism: Peteryoungia desertarenae (Prokaryotes > Bacteria > Alphaproteobacteria > Peteryoungia)
Derived from the reference map by orthology, which does not show that the pathway is active here.
Only part of this genome's gene assignments is listed here.
Class: Pathway map

Reactions:
Catechol => 2-Hydroxymuconate semialdehyde. Catechol + Oxygen <=> 2-Hydroxymuconate semialdehyde (R00816, EC 1.13.11.2). Catalysed by catechol 2,3-dioxygenase: FE840_008475.
4-Methylcatechol => 2-Hydroxy-5-methyl-cis,cis-muconic semialdehyde. 4-Methylcatechol + Oxygen <=> 2-Hydroxy-5-methyl-cis,cis-muconic semialdehyde (R05295, EC 1.13.11.2). Catalysed by catechol 2,3-dioxygenase: FE840_008475.
trans-Cinnamate => cis-3-(3-Carboxyethenyl)-3,5-cyclohexadiene-1,2-diol. trans-Cinnamate + Oxygen + NADH + H+ <=> cis-3-(3-Carboxyethenyl)-3,5-cyclohexadiene-1,2-diol + NAD+ (R06783, EC 1.14.12.19). Catalysed by 3-phenylpropionate/trans-cinnamate dioxygenase ferredoxin reductase component: FE840_010460, FE840_019565.
2-Oxo-2,3-dihydrofuran-5-acetate => 3-Oxoadipate. 2-Oxo-2,3-dihydrofuran-5-acetate + H2O <=> 3-Oxoadipate (R02991, EC 3.1.1.24). Catalysed by 3-oxoadipate enol-lactonase: pcaD (FE840_002080), pcaD (FE840_005450).
3,4-Dihydroxybenzoate => 3-Carboxy-cis,cis-muconate. 3,4-Dihydroxybenzoate + Oxygen <=> 3-Carboxy-cis,cis-muconate (R01631, EC 1.13.11.3). Catalysed by protocatechuate 3,4-dioxygenase, alpha subunit: pcaG (FE840_002065); protocatechuate 3,4-dioxygenase, beta subunit: pcaH (FE840_002070).
3-Carboxy-cis,cis-muconate => 2-Carboxy-2,5-dihydro-5-oxofuran-2-acetate. 2-Carboxy-2,5-dihydro-5-oxofuran-2-acetate <=> 3-Carboxy-cis,cis-muconate (R03307, EC 5.5.1.2). Catalysed by 3-carboxy-cis,cis-muconate cycloisomerase: FE840_002060.
2-Carboxy-2,5-dihydro-5-oxofuran-2-acetate => 2-Oxo-2,3-dihydrofuran-5-acetate. 2-Carboxy-2,5-dihydro-5-oxofuran-2-acetate <=> 2-Oxo-2,3-dihydrofuran-5-acetate + CO2 (R03470, EC 4.1.1.44). Catalysed by 4-carboxymuconolactone decarboxylase: pcaC (FE840_002075).
4-Hydroxybenzoate => 3,4-Dihydroxybenzoate. 4-Hydroxybenzoate + Oxygen + NADPH + H+ <=> 3,4-Dihydroxybenzoate + NADP+ + H2O (R01298, EC 1.14.13.2). Catalysed by p-hydroxybenzoate 3-monooxygenase: pobA (FE840_018650).
2,3-Dihydroxytoluene => 2-Hydroxy-6-keto-2,4-heptadienoate. 2,3-Dihydroxytoluene + Oxygen <=> 2-Hydroxy-6-keto-2,4-heptadienoate (R04089, EC 1.13.11.2). Catalysed by catechol 2,3-dioxygenase: FE840_008475.
3-Vinylcatechol => 2-Hydroxy-6-oxoocta-2,4,7-trienoate. 3-Vinylcatechol + Oxygen <=> 2-Hydroxy-6-oxoocta-2,4,7-trienoate (R05404, EC 1.13.11.2). Catalysed by catechol 2,3-dioxygenase: FE840_008475.
Phenylpropanoate => cis-3-(Carboxy-ethyl)-3,5-cyclo-hexadiene-1,2-diol. Phenylpropanoate + Oxygen + NADH + H+ <=> cis-3-(Carboxy-ethyl)-3,5-cyclo-hexadiene-1,2-diol + NAD+ (R06782, EC 1.14.12.19). Catalysed by 3-phenylpropionate/trans-cinnamate dioxygenase ferredoxin reductase component: FE840_010460, FE840_019565.
1-Hydroxymethylnaphthalene => 1-Naphthaldehyde. 1-Hydroxymethylnaphthalene + NAD+ <=> 1-Naphthaldehyde + NADH + H+ (R06917, EC 1.1.1.1). Catalysed by S-(hydroxymethyl)glutathione dehydrogenase / alcohol dehydrogenase: FE840_014045; alcohol dehydrogenase, propanol-preferring: adhP (FE840_007925).
(2-Naphthyl)methanol => 2-Naphthaldehyde. (2-Naphthyl)methanol + NAD+ <=> 2-Naphthaldehyde + NADH + H+ (R06927, EC 1.1.1.1). Catalysed by S-(hydroxymethyl)glutathione dehydrogenase / alcohol dehydrogenase: FE840_014045; alcohol dehydrogenase, propanol-preferring: adhP.
